One subsystem of AGORA2 Cutibacterium acnes TypeIA2 P acn17, a genome-scale metabolic model of Cutibacterium acnes TypeIA2 P acn17, version 2.01: 482 reactions and 112 genes.

1. Demand for ATP, Cytosolic
   ATP + H2O => ADP + H+ + phosphate  (cytosol)

2. DNA replication
   => DNA replication  (cytosol)
   Genes: unknown genes and TIA2EST22_RS01065 and (TIA2EST22_RS11030 or TIA2EST22_RS08075 or WP_002517034.1 or WP_002516468.1) and unknown gene and TIA2EST22_RS05715 and TIA2EST22_RS00010 and unknown gene and (TIA2EST22_RS04745 or WP_002515607.1) and unknown genes and TIA2EST22_RS01275 and (TIA2EST22_RS00060 or WP_002515815.1) and TIA2EST22_RS05940 and TIA2EST22_RS08005 and (WP_002524667.1 or TIA2EST22_RS01260) and unknown genes and (WP_002515747.1 or TIA2EST22_RS00005) and TIA2EST22_RS05180 and TIA2EST22_RS00055 and TIA2EST22_RS08695 and TIA2EST22_RS05165

3. Protein biosynthesis
   => Protein biosynthesis  (cytosol)
   Genes: TIA2EST22_RS09035 and TIA2EST22_RS10970 and TIA2EST22_RS08915 and TIA2EST22_RS09155 and TIA2EST22_RS09030 and TIA2EST22_RS09300 and TIA2EST22_RS04170 and TIA2EST22_RS09165 and TIA2EST22_RS09135 and TIA2EST22_RS09020 and unknown gene and TIA2EST22_RS09195 and TIA2EST22_RS11760 and TIA2EST22_RS09170 and unknown gene and (TIA2EST22_RS06240 or TIA2EST22_RS10630) and TIA2EST22_RS09120 and TIA2EST22_RS09160 and (TIA2EST22_RS10645 or TIA2EST22_RS09125) and TIA2EST22_RS09150 and TIA2EST22_RS07050 and TIA2EST22_RS07415 and TIA2EST22_RS07875 and TIA2EST22_RS09175 and TIA2EST22_RS09145 and TIA2EST22_RS01915 and TIA2EST22_RS05590 and TIA2EST22_RS07060 and (TIA2EST22_RS10455 or TIA2EST22_RS09045) and TIA2EST22_RS11020 and unknown gene and TIA2EST22_RS09095 and unknown gene and TIA2EST22_RS07650 and TIA2EST22_RS07045 and TIA2EST22_RS06600 and TIA2EST22_RS09110 and TIA2EST22_RS09140 and TIA2EST22_RS07025 and TIA2EST22_RS00935 and TIA2EST22_RS09040 and TIA2EST22_RS05810 and TIA2EST22_RS07065 and TIA2EST22_RS09185 and TIA2EST22_RS09115 and (TIA2EST22_RS09350 or TIA2EST22_RS10640) and TIA2EST22_RS08910 and TIA2EST22_RS09260 and (TIA2EST22_RS07280 or TIA2EST22_RS10650) and TIA2EST22_RS04440 and TIA2EST22_RS04165 and TIA2EST22_RS07220 and TIA2EST22_RS09180 and TIA2EST22_RS09105 and TIA2EST22_RS10470 and TIA2EST22_RS09190 and (WP_002518698.1 or TIA2EST22_RS01345) and TIA2EST22_RS09265 and TIA2EST22_RS05585 and unknown gene and (TIA2EST22_RS07385 or TIA2EST22_RS10635) and TIA2EST22_RS05840 and TIA2EST22_RS01125 and TIA2EST22_RS09130 and (WP_002517988.1 or TIA2EST22_RS05945) and TIA2EST22_RS07180 and TIA2EST22_RS08555 and TIA2EST22_RS09295 and TIA2EST22_RS05855 and TIA2EST22_RS09100 and TIA2EST22_RS05350 and TIA2EST22_RS11025 and TIA2EST22_RS04465 and TIA2EST22_RS09215 and TIA2EST22_RS09305 and TIA2EST22_RS05580 and TIA2EST22_RS11035

4. RNA transcription
   => RNA transcription  (cytosol)
   Genes: TIA2EST22_RS07515 and unknown gene and TIA2EST22_RS13085 and TIA2EST22_RS09025 and TIA2EST22_RS05115 and (TIA2EST22_RS07275 or WP_002520215.1) and unknown gene and TIA2EST22_RS07205 and unknown gene and TIA2EST22_RS09285 and TIA2EST22_RS09290 and TIA2EST22_RS11510 and unknown gene

Boundary reactions, cytosol, leaves the system: 4-Hydroxy-benzyl alcohol; 5-deoxyribose; 5-Methylthio-D-ribose; S-Adenosyl-4-methylthio-2-oxobutanoate; Hydroquinone; Sodium; Biotin; 5-Deoxyadenosine; L-homocysteine; teichuronic acid (GlcA + GalNac, 45 repeating unit); [ThiS protein].

Boundary reactions, cytosol, both ways: 4,5-dihydroxy-2,3-pentanedione; Produced biomass; Peptidoglycan polymer (n-1 subunits); Sulfur; Thiocarboxy-[ThiS protein].

Boundary reactions, extracellular space, both ways: 1-hydroxy S-ibuprofen; 1-hydroxy S-ibuprofen-glucuronide; 1-OH-midazolam-glucuronide; 1-OH-midazolam; 2-Demethylmenaquinone 8; 2-hydroxy-atorvastatin-acid / ortho-hydroxy-atorvastatin acid; 2-hydroxy-atorvastatin-acyl-glucuronide; 2-hydroxy-atorvastatin-lactone / ortho-hydroxy-atorvastatin lactone; 2-hydroxy-atorvastatin-lactone-glucuronide; 2-hydroxy-S-ibuprofen; 2-hydroxy S-ibuprofen-glucuronide; 2-Hydroxycarbamazepine; 2-Hydroxy Carbamazepine Glucuronide; 2-Hydroxymetronidazole; 2-Hydroxymetronidazole Glucuronide; 3-hydroxy S-ibuprofen; 3-hydroxy S-ibuprofen-glucuronide; 3-methoxy-acetaminophen; 3-Hydroxycarbamazepine; 3-Hydroxy Carbamazepine Glucuronide; 3-Hydroxydesloratadine; 3-Hydroxydesloratadine Glucuronide; 3-Hydroxy N-Desethylamiodarone (3-Hydroxy_MDEA) (M8); 3-Hydroxy N-Desethylamiodarone Glucuronide (3-Hydroxy_MDEA_Glc) (M15); 3-Hydroxymorphinan; 3-Hydroxymorphinan O-Glucuronide; 4-Amino-5-hydroxymethyl-2-methylpyrimidine; 4-Dehydroxytempol; 4-Dehydroxytempol 1-O-Glucuronide; 4-OH-midazolam-glucuronide; 4-Hydroxydiclofenac; 4-Hydroxydiclofenac Glucuronide; 4-Hydroxybenzyl Ketoprofen; 4-Hydroxybenzyl Ketoprofen Glucuronide; 4-Hydroxy Levamisole (M1); 4-Hydroxy Levamisole Glucuronide; 4-Hydroxymethamphetamine; 4-Hydroxymethamphetamine Glucuronide; 4-Hydroxypropanolol; 4-Hydroxypropranolol Glucuronide; 4-Hydroxytriazolam; 4-Hydroxy Triazolam Glucuronide; 4-Hydroxyvoriconazole; 4-Hydroxyvoriconazole Glucuronide; 4-OH-midazolam; 5-Hydroxy-Sulfapyridine; 5-Hydroxy-Sulfapyridine-O-Glucuronide; 5-hydroxy-fluvastatin; 5-hydroxy-fluvastatin-glucuronide; 6-beta-OH-gliclazide; 6-beta-OH-gliclazide-glucuronide; 6-hydroxy-fluvastatin; 6-hydroxy-fluvastatin-glucuronide; 7-beta-OH-gliclazide; 7-beta-OH-gliclazide-glucuronide; 7-hydroxy-Efavirenz; 7-hydroxy-Efavirenz Glucuronide; 8,14-Dihydroxyefavirenz; 8,14-Dihydroxyefavirenz Glucuronide; 8-hydroxy-Efavirenz; 8-hydroxy-Efavirenz Glucuronide; chenodeoxycholate; N-Hydroxylated Phenacetin; N-Hydroxylated Phenacetin Glucuronide; R-6-Hydroxywarfarin; R-6-Hydroxywarfarin Glucuronate; R-7-Hydroxywarfarin; R-7-Hydroxy Warfarin Glucuronate; R-8-Hydroxywarfarin; R-8-Hydroxywarfarin Glucuronate; S-4-Hydroxywarfarin; S-4-Hydroxywarfarin Glucuronate; S-6-Hydroxywarfarin; S-6-Hydroxywarfarin Glucuronate; Acetate; Acetyl 4-Aminobenzoylglycine; Acetyl 4-Aminobenzoylglycine Glucuronide; N-acetyl-D-glucosamine; acetaminophen/ paracetamol; Acetaminophen Glucuronide; Acetaminophen glucuronide; (R)-Acetoin; Adenine; Adenosylcobalamin; D-alanine; L-alanine; L-alanyl-L-aspartate; L-alanyl-L-glutamine; L-alanyl-L-glutamate; L-alanylglycine; L-alanyl-L-histidine; L-alanyl-L-leucine; L-alanyl-L-threonine; Allantoin; 4-Hydroxyalprazolam; 4-Hydroxyalprazolam Glucuronide; Alpha-Hydroxyalprazolam; Alpha-Hydroxyalprazolam Glucuronide; Desmethylalfentanil (AM14); Desmethylalfentanil Glucuronide (AM14 Glucuronide); AM1c (cyclosporine); AM1c-glucuronide (cyclosporine); N-(4-Hydroxyphenyl)Propanamide (AM5); N-(4-Hydroxyphenyl)Propanamide Glucuronide (AM5 Glucuronide); Desmethylnoralfentanil (AM6); Desmethylnoralfentanil Glucuronide (AM6 Glucuronide); Amiodarone; Carboxylamiodarone (M12); Carboxylamiodarone Glucuronide (M19); Amiodarone Glucuronide (M16); 4-Aminobenzoylglycine; 4-Aminobenzoylglycine Glucuronide; Oxidation Product Of M3 M6; Amantadine M6 Glucuronide; D-Arabinose; Arbutin; L-arginine; L-asparagine; atorvastatin-acid; atorvastatin-acyl-glucuronide / G2; atorvastatin-ether-glucuronide -G1; atorvastatin-lactone; atorvastatin-lactone-ether-glucuronide / G3; (Bis-(P-Hydroxyphenyl)-Pyridyl-2-Methane; Bis-(P-Hydroxy-Phenyl)-Pyridyl-2-Methane Glucuronide; BILR 355; BILR M10; BILR M12; BILR M14; BILR M15; BILR M16; BILR M7; Bosentan; Bosentan Glucuronide; Biotin; benzoate; Benzoic Acid Glucuronide; calcium(2+); S-carboxy ibuprofen; S-carboxy ibuprofen glucuronide; Cob(I)alamin; Cob(II)alamin; Carbamazepine; Carbamazepine Glucuronide; Cadmium; CD6168; CD6168 Glucuronide; cellobiose; L-cysteinylglycine; Chloramphenicol.

Boundary reactions, extracellular space, both ways: Chloramphenicol 3-Glucuronide; Cholate; Citrate; Chloride; Celecoxib; Carboxycelecoxib; Carboxycelecoxib Glucuronide; Celecoxib Glucuronide; Clopidogrel Carboxylic Acid; Clopidogrel Acyl-Beta-D-Glucuronide; Carbon dioxide; Co2+; cerivastatin-M1; cerivastatin-M23; cytosine; Cu2+; cerivastatin-M1-glucuronide; cerivastatin-M23-glucuronide; L-cysteine; Deaminated Amiodarone (M5); Deaminated Amiodarone Glucuronide (M14); Diclofenac; Diclofenac Acyl Glucuronide; deoxycholic acid; Di-N-Desethylamiodarone (DDEA); Di-N-Desethylamiodarone Glucuronide Conjugate (DDEA_Glc); Desmethylastemizole; Desmethylastemozole Glucuronide; Gemcitabine; 2,2-Difluorodeoxyuridine; glycochenodeoxycholate; Digoxin; Digoxin 16-Glucuronide; Deleobuvir; Deleobuvir Glucuronide; Dimethyl sulfide; Dimethyl sulfoxide; 5-O-Desmethyl Donepezil; 6-O-Desmethyldonepezil; Donepezil Metabolite M11; Donepezil Metabolite M12; Donepezil Metabolite M13; Donepezil Metabolite M14; Donepezil Metabolite M9; Etravarine Dihydroxylated (M4, M5, M6); Etravarine Dihydroxylated Glucuronide; Dihydroxyvoriconazole; Dihydroxyvoriconazole Glucuronide; 2-deoxy-D-ribose; Dextrorphan; Dextrorphan O-Glucuronide; Efavirenz; Efavirenz Glucuronide; Eltrombopag; Eltrombopag Glucuronide (M2); Eltrombopag M3 (Glucuronide Conjugate); Eltrombopag M4 (Glucuronide Conjugate); Estradiol c; 17beta-estradiol 3-glucosiduronic acid; Estriol c; 16-Glucuronide-estriol; Estrone cytosol; estrone 3-glucosiduronic acid; Ezetimibe; Ezetimibe Glucuronide; Fe2+; Fe3+; Formate; D-Fructose; fluvastatin; fluvstatin-glucuronide; des-isopropyl-dihydro-fluvastatin-tetranor; des-isopropyl-dihydro-fluvastatin-tetranor-glucuronide; D-Galactose; galactitol; D-Glucosamine; glycolaldehyde; glycocholate; glucuronide-conjugate of 3-methoxy-acetaminophen; D-glucose; D-glucuronate; Galantamine; Galantamine Glucuronide; Glycine; Glycyl-L-asparagine; Glycyl-L-aspartate; glycine betaine; Glycerol; Glycerol 3-phosphate; Gly-Cys; Glycyl-L-glutamine; Glycyl-L-glutamate; Glycylleucine; Glycyl-L-methionine; Glycylphenylalanine; Glycylproline; Glycyl-L-tyrosine; Gemfibrozil; Gemfibrozil 1-O-Beta-Glucuronide; Gemfibrozil M1 (4-Ring Hydroxylated Metabolite); Gemfibrozil M2 (Benzyl Alcohol Metabolite); Gemfibrozil M3 (Benzoic Acid Metabolite); M3 Glucuronide; M2 Glucuronide; M1 Glucuronide; glucuronide-thiomethyl-acetaminophen conjugate; proton; Water; Hydrogen sulfide; Hg2+; Hesperetin; Hesperetin 3,7-Diglucuronide; Hesperetin 3-O-Glucuronide (Aglycone Of Hesperidin); Hesperetin 3-O-Sulfate; Hesperetin 3-O-Glucuronide 7-Sulfate; Hesperetin 7-O-Glucuronide (Aglycone Of Hesperidin); Hesperetin 7-O-Sulfate; Hesperetin 7-O-Glucuronide 3-Sulfate; Hypoxanthine; ibuprofen-S; ibuprofen acyl glucuronide; L-isoleucine; Indomethacin; Indomethacin Glucuronide; Indole; myo-inositol; Indinavir; Indanyl Glucuronide M1; Isosorbide 5-Mononitrate; Isosorbide 5-Mononitrate 2-Beta-D-Glucuronide; potassium; Ketoprofen (2-(3-Benzoylphenyl)Propionic Acid); Ketoprofen Glucuronide; D-lactate; L-lactate; Lactulose; L-leucine; Losartan-E3174/ losartan-M6; Losartan; Losartan-N1-glucuronide; Losartan-M4 (glucuronide derivative); Losartan-N2-glucuronide / Losartan-M7; L-lysine; Maltose; Maltohexaose; maltotriose; D-Mannose; Midazolam; Midazolam Glucuronide; Midazolam-Glucuronide.

Boundary reactions, extracellular space, both ways: D-Methionine; L-methionine; L-methionyl-L-alanine; L-methionine-R-sulfoxide; L-Methionine Sulfoxide; magnesium; Misonidazole; Misonidazole Glucuronide; Mn2+; D-Mannitol; Menaquinone 8; Morphine; Morphine 3-Glucuronide; Morphine 6-Glucuronide; Metronidazole; Metronidazole Beta-D-Glucuronide; Nitrous oxide; Sodium; Nicotinate; Nicotinamide; Ammonium; NMN; Nitric oxide; Nitrite; Nitrate; Nisoldipine (M5); Nisoldipine (M5) Glucuronide; Norverapamil; Norverapamil Glucuronide; O2; O-Desmethylepigalantamine; O-Desmethylepigalantamine Glucuronide; O-Desmethylgalantamine; O-Desmethylgalantamine Glucuronide; Etravarine Monohydroxylated (M1, M2, M3); Etravarine Monohydroxylated Glucuronide (M7); P-Hydroxyphenobarbital; Phenobarbital O-Glucuronide; Ornithine; oxalate(2-); Lead; L-phenylalanine; Protoheme; p-hydroxyphenylpropionic acid; 3-(3-Hydroxyphenyl)Propionate Glucuronide; Phenacetin Glucuronide; hydrogenphosphate; Pimelate; (R)-Pantothenate; Propionate; Diphosphate; L-proline; Probenecid; Probenecid Acyl Beta-D-Glucuronide; Prontosil; Prontosil Glucuronide; Propranolol; Propranolol Glucuronide; Paroxetine Mi; Paroxetine Mii; Paroxetine Mii Glucuronide; Paroxetine Mi Glucuronide; pitavastatin; pitavastatin-glucuronide; pravastatin; pravastatin glucuronide; Pyridoxine; R406; Lactam N-Glucuronide Of R406; R529; Glucuronide R529; Regorafenib; regorafenib-N-ß-glucuronide; Repaglinide; Repaglinide Acyl-Beta-D-Glucuronide; D-ribose; Riboflavin; SKF 104557 (N-Despropyl Ropinirole); SKF 104557 Carbamyl Glucuronide; SKF 96990; SKF 96990 Glucuronide; Hydroxy Ropinirole; SKF 89124 Glucuronide; rosuvastatin; rosuvastatin-glucuronide; Salicin; Sb-611855 (Intermediate Of M3); Sb_Y (Intermediate Of M4); D-glucitol; SCH 488128; SCH 57871; SCH 57871 Glucuronide; D-serine; L-serine; Nw 1689 (N-Dealkylated Safinamide); Nw 1689 Acyl Glucuronide; Sulfathiazole; Sulfathiazole Glucuronide; simvastatin-acyl-glucuronide; 2-Sulfamoylacetylphenol; 2-Sulfamoylacetylphenol Glucuronide; simvastatin dihydroxy acid form; SN-38; SN38 glucuronide; sulfate; Spermidine; Sulfinpyrazone; Sulfinpyrazone Glucuronide; Sulfinpyrazone Sulfone; Sulfinpyrazone Sulfone Glucuronide; Sitagliptin; Sitagliptin M3 (Ether Glucuronide Conjugate Of A Hydroxylated Derivative); Sitagliptin M4 (N-Carbomyl Glucuronide Conjugate); Succinate; Sucrose; N-(2-Methyl-3-Chlorophenyl)-Anthranilic Acid; Taurine; taurocholate; taurochenodeoxycholate; Taurodeoxycholic acid; Troglitazone; Troglitazone Glucuronide; Thiamin; thiomethyl-sulphoxide-conjugate-acetaminophen; Tolfenamic Acid; Tolfenamic Acid 1A; Tolfenamic Acid 1B; Tolfenamic Acid 1X; Tolfenamic Acid 2; Tolfenamic Acid 2A; Tolfenamic Acid 3; Tolfenamic Acid 4; N-(2-Hydroxymethyl-3-Chlorophenyl)-Anthranilic Acid; N-(2-Hydroxymethyl-3-Chloro-4-Hydroxyphenyl)-Anthranilic Acid; N-(2-Formyl-3-Chlorophenyl) Anthranilic Acid; N-(2-Methyl-3- Chloro-4-Hydroxyphenyl)-Anthranilic Acid; Tolfenamic Acid M4A; N-(2-Methyl-3-Chloro-5-Hydroxyphenyl)-Anthranilic Acid; Tolfenamic Acid M5A; Tolfenamic Acid M5B; N-(2-Carboxy-3-Chlorophenyl)-Anthranilic Acid; N-(2-Methyl-3-Chloro-4-Metoxyphenyl)-Anthranilic Acid; Telmisartan; Telmisartan Glucuronide; thiomethyl-conjugate-acetaminophen; Tolcapone; Tolcapone N-Acetyl Amino Metabolite; Tolcapone N-Acetyl Amino Glucuronide; Tolcapone Amine Derivative; Tolcapone Amine Glucuronide.

Boundary reactions, extracellular space, both ways: Tolcapone 3-Beta-D-Glucuronide; Tempol 1-O-Glucuronide And 4-O-Glucoside; Tempol 4-O-Glucoside; Tempol 4-O-Glucuronide; Tempol Hydroxylamine; Trehalose; L-tryptophan; thiomethyl-sulphoxide-acetaminophen-glucuronide; L-tyrosine; uracil; L-valine; Zinc.

Subsystem: Exchange/demand reaction